Lysine degradation in an organism or community that the file does not name
Subsystem of S37_minglc_871_04-11-2021 (andreas-wagner-uzh/community-assembly-2022), a genome-scale metabolic model of an organism or community that the file does not name. It holds 5 reactions.
The model file names no subsystems; reactions are grouped by the subsystem or pathway that their identifiers have in BiGG, VMH, KEGG or MetaCyc, so a group may be only a fragment of its pathway.

1. L-Lysine:oxygen oxidoreductase(deaminating) (R00447)
   H2O + O2 + L-Lysine => NH3 + H2O2 + 2-Oxo-6-aminocaproate  (cytosol)

2. 5-Aminopentanamide amidohydrolase (R02273)
   H2O + 5-Aminopentanamide => NH3 + 5-Aminopentanoate  (cytosol)

3. 5-Acetamidopentanoate amidohydrolase (R02276)
   H2O + 5-Acetamidopentanoate <=> Acetate + 5-Aminopentanoate  (cytosol)

4. N6-(L-1,3-Dicarboxypropyl)-L-lysine:NAD+ oxidoreductase (R02313)
   H2O + NAD + Saccharopine <=> NADH + L-Glutamate + H+ + Allysine  (cytosol)

5. L-2-Aminoadipate-6-semialdehyde:NAD+ 6-oxidoreductase (R03102)
   H2O + NAD + Allysine => NADH + H+ + L-2-Aminoadipate  (cytosol)